Lysine biosynthesis - Patiriisocius sp. Uisw_017
KEGG pathway pati00300
Organism: Patiriisocius sp. Uisw_017 (Prokaryotes > Bacteria > Bacteroidota > Patiriisocius)
Genes are placed on KEGG's reference pathway by orthology. The organism may not use every step.
Only part of this genome's gene assignments is listed here.
Class: Metabolism > Amino acid metabolism

Reactions
  L-Aspartate => 4-Phospho-L-aspartate. ATP + L-Aspartate <=> ADP + 4-Phospho-L-aspartate (R00480, EC 2.7.2.4). Catalysed by bifunctional aspartokinase / homoserine dehydrogenase 1: thrA (ABXT67_08955).
  (2S,4S)-4-Hydroxy-2,3,4,5-tetrahydrodipicolinate => 2,3,4,5-Tetrahydrodipicolinate. 2,3,4,5-Tetrahydrodipicolinate + NAD+ + H2O <=> (2S,4S)-4-Hydroxy-2,3,4,5-tetrahydrodipicolinate + NADH + H+ (R04198, EC 1.17.1.8). Catalysed by 4-hydroxy-tetrahydrodipicolinate reductase: dapB (ABXT67_16310).
  (2S,4S)-4-Hydroxy-2,3,4,5-tetrahydrodipicolinate => 2,3,4,5-Tetrahydrodipicolinate. 2,3,4,5-Tetrahydrodipicolinate + NADP+ + H2O <=> (2S,4S)-4-Hydroxy-2,3,4,5-tetrahydrodipicolinate + NADPH + H+ (R04199, EC 1.17.1.8). Catalysed by 4-hydroxy-tetrahydrodipicolinate reductase: dapB.
  L-Homoserine <=> L-Aspartate 4-semialdehyde. L-Homoserine + NAD+ <=> L-Aspartate 4-semialdehyde + NADH + H+ (R01773, EC 1.1.1.3). Catalysed by bifunctional aspartokinase / homoserine dehydrogenase 1: thrA.
  L-Homoserine <=> L-Aspartate 4-semialdehyde. L-Homoserine + NADP+ <=> L-Aspartate 4-semialdehyde + NADPH + H+ (R01775, EC 1.1.1.3). Catalysed by bifunctional aspartokinase / homoserine dehydrogenase 1: thrA.
